ubiquinol-8 biosynthesis (prokaryotic) in Hyphomicrobium nitrativorans
Subsystem of Hyphomicrobium-nitrativorans (paromita98/RECONSTRUCTION-OF-GENOME-SCALE-METABOLIC-MODEL), a genome-scale metabolic model of Hyphomicrobium nitrativorans. It holds 12 reactions and 2 genes.

reaction | equation | compartment | EC | gene rule | PMID
rxn03391_c0: rxn03391 | S-Adenosyl-L-methionine + 2-Hexaprenyl-6-methoxy-1,4-benzoquinone -> H+ + S-Adenosyl-homocysteine + 2-Hexaprenyl-3-methyl-6-methoxy-1,4-benzoquinone | cytosol | 2.1.1.201 | NC_022997_1_1574483_1573734 | -
rxn03395_c0: S-adenosyl-L-methionine:3-(all-trans-octaprenyl)benzene-1,2-diol 2-O-methyltransferase | S-Adenosyl-L-methionine + 2-Octaprenyl-6-hydroxyphenol <-> H+ + S-Adenosyl-homocysteine + 2-Octaprenyl-6-methoxyphenol | cytosol | 2.1.1.222 | NC_022997_1_684333_683617 | -
rxn05003_c0: S-adenosyl-L-methionine:2-nonaprenyl-3-methyl-5-hydroxy-6-methoxy-1,4-benzoquinone 3-O-methyltransferase | S-Adenosyl-L-methionine + 3-Demethylubiquinone-9 <-> S-Adenosyl-homocysteine + Ubiquinone-9 | cytosol | 2.1.1.64 | NC_022997_1_684333_683617 | -
rxn08353_c0: 5-demethylubiquinone-8 methyltransferase | S-Adenosyl-L-methionine + 2-Octaprenyl-3-methyl-5-hydroxy-6-methoxy-1,4-benzoquinol <-> H+ + S-Adenosyl-homocysteine + Ubiquinol-8 | cytosol | 2.1.1.64 | NC_022997_1_684333_683617 | -
rxn11946_c0: 3-demethylubiquinone-9 3-o-methyltransferase | S-Adenosyl-L-methionine + 2-Octaprenyl-3-methyl-5-hydroxy-6-methoxy-1,4-benzoquinone <-> H+ + S-Adenosyl-homocysteine + Ubiquinone-8 | cytosol | 2.1.1.64 | NC_022997_1_684333_683617 | -
rxn14029_c0: S-adenosyl-L-methionine:3-polyprenylcatechol 1-O-methyltransferase | S-Adenosyl-L-methionine + 3-Polyprenylcatechol <-> H+ + S-Adenosyl-homocysteine + 2-Polyprenyl-6-methoxyphenol | cytosol | 2.1.1.222 | NC_022997_1_684333_683617 | -
rxn15785_c0: R08781 | S-Adenosyl-L-methionine + 2-Polyprenyl-3-methyl-5-hydroxy-6-methoxy-1,4-benzoquinone <-> H+ + S-Adenosyl-homocysteine + Q | cytosol | 2.1.1.64 | NC_022997_1_684333_683617 | -
rxn03397_c0 | S-Adenosyl-L-methionine + 2-Octaprenyl-6-methoxy-1,4-benzoquinone -> H+ + S-Adenosyl-homocysteine + 2-Octaprenyl-3-methyl-6-methoxy-1,4-benzoquinone | cytosol | 2.1.1.201 | NC_022997_1_1574483_1573734 | -
rxn03894_c0: rxn03894 | 4-Hydroxybenzoate + all-trans-Hexaprenyl diphosphate -> H+ + PPi + 3-Hexaprenyl-4-hydroxybenzoate | cytosol | 2.5.1.39 | - | -
rxn05034_c0: solanesyl-diphosphate:4-hydroxybenzoate nonaprenyltransferase | 4-Hydroxybenzoate + Solanesyl diphosphate -> H+ + PPi + Nonaprenyl-4-hydroxybenzoate | cytosol | 2.5.1.39 | - | -
rxn09039_c0: 2-Octaprenyl-6-methoxy-benzoquinol methylase | S-Adenosyl-L-methionine + 2-Octaprenyl-6-methoxy-1,4-benzoquinol -> H+ + S-Adenosyl-homocysteine + 2-Octaprenyl3-methyl-6-methoxy- 1,4-benzoquinol | cytosol | 2.1.1.201 | NC_022997_1_1574483_1573734 | -
rxn15783_c0: R08774 | S-Adenosyl-L-methionine + 2-Polyprenyl-6-methoxy-1,4-benzoquinone -> H+ + S-Adenosyl-homocysteine + 2-Polyprenyl-3-methyl-6-methoxy-1,4-benzoquinone | cytosol | 2.1.1.201 | NC_022997_1_1574483_1573734 | -